# Cardiolipin Biosynthesis CL(10:0/10:0/a-13:0/i-22:0) (SMP0175611, PW177303)

Organism: Homo sapiens
Category: Metabolic

## Summary
Cardiolipin (CL) is an important component of the inner mitochondrial membrane where it constitutes about 20% of the total lipid composition. It is essential for the optimal function of numerous enzymes that are involved in mitochondrial energy metabolism (Wikipedia). Cardiolipin biosynthesis occurs mainly in the mitochondria, but there also exists an alternative synthesis route for CDP-diacylglycerol that takes place in the endoplasmic reticulum. This second route may supplement this pathway. All membrane-localized enzymes are coloured dark green in the image. First, dihydroxyacetone phosphate (or glycerone phosphate) from glycolysis is used by the cytosolic enzyme glycerol-3-phosphate dehydrogenase [NAD(+)] to synthesize sn-glycerol 3-phosphate. Second, the mitochondrial outer membrane enzyme glycerol-3-phosphate acyltransferase esterifies an acyl-group to the sn-1 position of sn-glycerol 3-phosphate to form 1-acyl-sn-glycerol 3-phosphate (lysophosphatidic acid or LPA). Third, the enzyme 1-acyl-sn-glycerol-3-phosphate acyltransferase converts LPA into phosphatidic acid (PA or 1,2-diacyl-sn-glycerol 3-phosphate) by esterifying an acyl-group to the sn-2 position of the glycerol backbone. PA is then transferred to the inner mitochondrial membrane to continue cardiolipin synthesis. Fourth, magnesium-dependent phosphatidate cytidylyltransferase catalyzes the conversion of PA into CDP-diacylglycerol. Fifth, CDP-diacylglycerol--glycerol-3-phosphate 3-phosphatidyltransferase synthesizes phosphatidylglycerophosphate (PGP). Sixth, phosphatidylglycerophosphatase and protein-tyrosine phosphatase dephosphorylates PGP to form phosphatidylglycerol (PG). Last, cardiolipin synthase catalyzes the synthesis of cardiolipin by transferring a phosphatidyl group from a second CDP-diacylglycerol to PG. It requires a divalent metal cation cofactor.

## Proteins
Glycerol-3-phosphate dehydrogenase [NAD(+)], cytoplasmic (GPD1, P21695); 1-Acyl-sn-glycerol-3-phosphate acyltransferase epsilon (AGPAT5, Q9NUQ2); Phosphatidate cytidylyltransferase 2 (CDS2, O95674); CDP-diacylglycerol--glycerol-3-phosphate 3-phosphatidyltransferase, mitochondrial (PGS1, Q32NB8); Phosphatidylglycerophosphatase and protein-tyrosine phosphatase 1 (PTPMT1, Q8WUK0); Cardiolipin synthase (CRLS1, Q9UJA2); Glycerol-3-phosphate acyltransferase

## Genes in the diagram
GPAM

## Metabolites
CDP-DG(10:0/10:0); CDP-DG(a-13:0/i-22:0); Coenzyme A; Cytidine monophosphate; Cytidine triphosphate; Decanoyl-CoA; Dihydroxyacetone phosphate; Glycerol 3-phosphate; Hydrogen Ion; LysoPA(10:0/0:0); NAD; NADH; PA(10:0/10:0); PG(16:0/16:0); PGP(10:0/10:0); Phosphate; Pyrophosphate; Water

## Reactions among these elements
1. Dihydroxyacetone phosphate + NADH => Glycerol 3-phosphate + NAD; enzyme: Glycerol-3-phosphate dehydrogenase [NAD(+)], cytoplasmic (GPD1)
2. Decanoyl-CoA + Glycerol 3-phosphate => Coenzyme A + LysoPA(10:0/0:0); enzyme: Glycerol-3-phosphate acyltransferase (GPAM), glycerol-3-phosphate acyltransferase
3. LysoPA(10:0/0:0) + Decanoyl-CoA => Coenzyme A + PA(10:0/10:0); enzyme: 1-Acyl-sn-glycerol-3-phosphate acyltransferase epsilon

## References
PMID 16678169, PMID 21173190, PMID 22409430, PMID 18238778, PMID 16460752, PMID 24549054, PMID 7772607, PMID 14702039, PMID 17974005